One subsystem of Path2Models BMID000000141705, a genome-scale metabolic model of Shewanella baltica (strain OS185): 1 reaction.
The model assigns no subsystems; reactions are grouped by the KEGG pathway of their KEGG reaction, so a group may be only a fragment of its pathway. Arrows are two-way because the pipeline did not curate directions.

1. Glycocholate amidohydrolase, EC 3.5.1.24
   glycocholate + H2O <-> glycine + cholate  (intracellular)

Subsystem: Primary bile acid biosynthesis